One subsystem of PlantCoreMetabolism v1.3.0 (cropsinsilico/tissue-specific-FBA-models), a genome-scale metabolic model of an organism or community that the file does not name: 3 reactions and 14 genes.

1. GLUTAMINESYN-RXN:Glutamate--ammonia ligase, EC 6.3.1.2
   NH3 + L-Glutamate + 0.35 aATP + 0.65 ATP → L-Glutamine + 0.7 Pi + 0.5 aADP + 0.5 ADP + 0.55 H+ + 0.3 aPi  (cytoplasm)
   Genes: Glyma.07G104500 or Glyma.13G210800 or Glyma.15G186600 or Glyma.14G213200 or Glyma.12G109200 or Glyma.11G215500 or Glyma.15G102000 or Glyma.09G173200 or Glyma.18G041100 or Glyma.14G213300 or Glyma.02G244000 or Glyma.02G243900 or Glyma.02G127500 or Glyma.10G060200

2. GLUTAMINESYN-RXN:Glutamate--ammonia ligase, EC 6.3.1.2
   0.1 aATP + 0.9 ATP + L-Glutamate + NH3 → Pi + 0.8 ADP + L-Glutamine + 0.9 H+ + 0.2 aADP  (mitochondrion)
   Genes: Glyma.07G104500 or Glyma.13G210800 or Glyma.15G186600 or Glyma.14G213200 or Glyma.12G109200 or Glyma.11G215500 or Glyma.15G102000 or Glyma.09G173200 or Glyma.18G041100 or Glyma.14G213300 or Glyma.02G244000 or Glyma.02G243900 or Glyma.02G127500 or Glyma.10G060200

3. GLUTAMINESYN-RXN:Glutamate--ammonia ligase, EC 6.3.1.2
   NH3 + L-Glutamate + 0.9 ATP + 0.1 aATP → 0.2 aADP + Pi + 0.9 H+ + 0.8 ADP + L-Glutamine  (plastid)
   Genes: Glyma.07G104500 or Glyma.13G210800 or Glyma.15G186600 or Glyma.14G213200 or Glyma.12G109200 or Glyma.11G215500 or Glyma.15G102000 or Glyma.09G173200 or Glyma.18G041100 or Glyma.14G213300 or Glyma.02G244000 or Glyma.02G243900 or Glyma.02G127500 or Glyma.10G060200

Subsystem: glutaminebiosynthesis